Terpenoid backbone biosynthesis - Thermotoga sp. Cell2
KEGG pathway thz00900
Organism: Thermotoga sp. Cell2 (Prokaryotes > Bacteria > Thermotogota > Thermotoga)
Derived from the reference map by orthology, which does not show that the pathway is active here.
Only part of this genome's gene assignments is listed here.
Class: Metabolism > Metabolism of terpenoids and polyketides

Terpenoids, also known as isoprenoids, are a large class of natural products consisting of isoprene (C5) units. There are two biosynthetic pathways, the mevalonate pathway and the non-mevalonate pathway or the MEP/DOXP pathway, for the terpenoid building blocks: isopentenyl diphosphate (IPP) and dimethylallyl diphosphate (DMAPP). The action of prenyltransferases then generates higher-order building blocks: geranyl diphosphate (GPP), farsenyl diphosphate (FPP), and geranylgeranyl diphosphate (GGPP), which are the precursors of monoterpenoids (C10), sesquiterpenoids (C15), and diterpenoids (C20), respectively. Condensation of these building blocks gives rise to the precursors of sterols (C30) and carotenoids (C40). The MEP/DOXP pathway is absent in higher animals and fungi, but in green plants the MEP/DOXP and mevalonate pathways co-exist in separate cellular compartments. The MEP/DOXP pathway, operating in the plastids, is responsible for the formation of essential oil monoterpenes and linalyl acetate, some sesquiterpenes, diterpenes, and carotenoids and phytol. The mevalonate pathway, operating in the cytosol, gives rise to triterpenes, sterols, and most sesquiterpenes.

C5 isoprenoid biosynthesis, non-mevalonate pathway (module M00096, partly present):
1. D-Glyceraldehyde 3-phosphate + Pyruvate <=> 1-Deoxy-D-xylulose 5-phosphate. Pyruvate + D-Glyceraldehyde 3-phosphate <=> 1-Deoxy-D-xylulose 5-phosphate + CO2 (R05636, EC 2.2.1.7). Catalysed by 1-deoxy-D-xylulose-5-phosphate synthase: CELL2_05365.
2. 1-Deoxy-D-xylulose 5-phosphate => 2-C-Methyl-D-erythritol 4-phosphate. 2-C-Methyl-D-erythritol 4-phosphate + NADP+ <=> 1-Deoxy-D-xylulose 5-phosphate + NADPH + H+ (R05688, EC 1.1.1.267). Catalysed by 1-deoxy-D-xylulose-5-phosphate reductoisomerase: CELL2_00205.
3. 2-C-Methyl-D-erythritol 4-phosphate => 4-(Cytidine 5'-diphospho)-2-C-methyl-D-erythritol. 2-C-Methyl-D-erythritol 4-phosphate + CTP <=> 4-(Cytidine 5'-diphospho)-2-C-methyl-D-erythritol + Diphosphate (R05633, EC 2.7.7.60). Catalysed by 2-C-methyl-D-erythritol 4-phosphate cytidylyltransferase: CELL2_07245.
4. 4-(Cytidine 5'-diphospho)-2-C-methyl-D-erythritol => 2-Phospho-4-(cytidine 5'-diphospho)-2-C-methyl-D-erythritol. 4-(Cytidine 5'-diphospho)-2-C-methyl-D-erythritol + ATP <=> 2-Phospho-4-(cytidine 5'-diphospho)-2-C-methyl-D-erythritol + ADP (R05634, EC 2.7.1.148). Catalysed by 4-diphosphocytidyl-2-C-methyl-D-erythritol kinase: CELL2_07300.
5. 2-Phospho-4-(cytidine 5'-diphospho)-2-C-methyl-D-erythritol => 2-C-Methyl-D-erythritol 2,4-cyclodiphosphate. 2-Phospho-4-(cytidine 5'-diphospho)-2-C-methyl-D-erythritol <=> 2-C-Methyl-D-erythritol 2,4-cyclodiphosphate + CMP (R05637, EC 4.6.1.12). Catalysed by 2-C-methyl-D-erythritol 2,4-cyclodiphosphate synthase: CELL2_01470.
6. 2-C-Methyl-D-erythritol 2,4-cyclodiphosphate => 1-Hydroxy-2-methyl-2-butenyl 4-diphosphate. 2-C-Methyl-D-erythritol 2,4-cyclodiphosphate + 2 Reduced ferredoxin <=> 1-Hydroxy-2-methyl-2-butenyl 4-diphosphate + H2O + 2 Oxidized ferredoxin (R08689, EC 1.17.7.1). Catalysed by (E)-4-hydroxy-3-methylbut-2-enyl-diphosphate synthase: ispG (CELL2_00195). Alternatively: 1-Hydroxy-2-methyl-2-butenyl 4-diphosphate + H2O + Oxidized flavodoxin <=> 2-C-Methyl-D-erythritol 2,4-cyclodiphosphate + Reduced flavodoxin (R10859, EC 1.17.7.3). Catalysed by (E)-4-hydroxy-3-methylbut-2-enyl-diphosphate synthase: ispG.
7. 1-Hydroxy-2-methyl-2-butenyl 4-diphosphate => Isopentenyl diphosphate. 1-Hydroxy-2-methyl-2-butenyl 4-diphosphate + 2 Reduced ferredoxin + 2 H+ <=> Isopentenyl diphosphate + 2 Oxidized ferredoxin + H2O (R05884, EC 1.17.7.4). Catalysed by 4-hydroxy-3-methylbut-2-en-1-yl diphosphate reductase: CELL2_07020.
8. Isopentenyl diphosphate <=> Dimethylallyl diphosphate. Reaction R01123.

C10-C20 isoprenoid biosynthesis, bacteria (module M00364, partly present):
1. Dimethylallyl diphosphate + Isopentenyl diphosphate => Geranyl diphosphate. Dimethylallyl diphosphate + Isopentenyl diphosphate <=> Diphosphate + Geranyl diphosphate (R01658, EC 2.5.1.1). Catalysed by geranylgeranyl diphosphate synthase, type II: CELL2_03960.
2. Geranyl diphosphate + Isopentenyl diphosphate => trans,trans-Farnesyl diphosphate. Geranyl diphosphate + Isopentenyl diphosphate <=> Diphosphate + trans,trans-Farnesyl diphosphate (R02003, EC 2.5.1.10). Catalysed by geranylgeranyl diphosphate synthase, type II: CELL2_03960.
3. trans,trans-Farnesyl diphosphate + Isopentenyl diphosphate => Geranylgeranyl diphosphate. trans,trans-Farnesyl diphosphate + Isopentenyl diphosphate <=> Diphosphate + Geranylgeranyl diphosphate (R02061, EC 2.5.1.29). Catalysed by geranylgeranyl diphosphate synthase, type II: CELL2_03960.

Further reactions:
  1-Hydroxy-2-methyl-2-butenyl 4-diphosphate => Dimethylallyl diphosphate. Dimethylallyl diphosphate + 2 Oxidized ferredoxin + H2O <=> 1-Hydroxy-2-methyl-2-butenyl 4-diphosphate + 2 Reduced ferredoxin + 2 H+ (R08210, EC 1.17.7.4). Catalysed by 4-hydroxy-3-methylbut-2-en-1-yl diphosphate reductase: CELL2_07020.
